Coenzyme A Biosynthesis in Campylobacter jejuni subsp. jejuni NCTC 11168 = ATCC 700819
Subsystem of Campylobacter_jejuni_subsp._jejuni_NCTC_11168_SEED_model (yw595/SEED), a genome-scale metabolic model of Campylobacter jejuni subsp. jejuni NCTC 11168 = ATCC 700819. It holds 10 reactions and 8 genes.

1. 5,10-Methylenetetrahydrofolate:3-methyl-2-oxobutanoate, EC 2.1.2.11
   H2O + 3-Methyl-2-oxobutanoate + 5-10-Methylenetetrahydrofolate <-> Tetrahydrofolate + 2-Dehydropantoate  (cytosol)
   Genes: peg.267

2. (R)-Pantoate:NADP+ 2-oxidoreductase, EC 1.1.1.169
   NADP + Pantoate <-> NADPH + H+ + 2-Dehydropantoate  (cytosol)
   Genes: peg.593

3. L-Aspartate 1-carboxy-lyase, EC 4.1.1.15
   L-Aspartate + H+ -> CO2 + beta-Alanine  (cytosol)
   Genes: peg.265

4. (R)-Pantoate:beta-alanine ligase (AMP-forming), EC 6.3.2.1
   ATP + beta-Alanine + Pantoate -> PPi + AMP + PAN  (cytosol)
   Genes: peg.266

5. ATP:pantothenate 4'-phosphotransferase, EC 2.7.1.33
   ATP + PAN <-> ADP + 4-phosphopantothenate  (cytosol)
   Genes: peg.362

6. (R)-4'-Phosphopantothenate:L-cysteine ligase, EC 6.3.2.5
   ATP + L-Cysteine + 4-phosphopantothenate -> PPi + AMP + (R)-4'-Phosphopantothenoyl-L-cysteine  (cytosol)
   Genes: peg.761

7. N-[(R)-4'-Phosphopantothenoyl]-L-cysteine carboxy-lyase, EC 4.1.1.36
   H+ + (R)-4'-Phosphopantothenoyl-L-cysteine -> CO2 + Phosphopantetheine  (cytosol)
   Genes: peg.761

8. ATP:pantetheine-4'-phosphate adenylyltransferase, EC 2.7.7.3
   ATP + Phosphopantetheine <-> PPi + Dephospho-CoA  (cytosol)
   Genes: peg.706

9. ATP:dephospho-CoA 3'-phosphotransferase, EC 2.7.1.24
   ATP + Dephospho-CoA -> ADP + CoA  (cytosol)
   Genes: peg.1439

10. phosphopantothenate-cysteine ligase, EC 6.3.2.5
   CTP + L-Cysteine + 4-phosphopantothenate -> PPi + CMP + (R)-4'-Phosphopantothenoyl-L-cysteine  (cytosol)
   Genes: peg.761

Genes: peg.266, peg.362, peg.267, peg.1439, peg.761, peg.706, peg.593, peg.265